One subsystem of salty-1119-2201-3+ (johnmay/metingear), a genome-scale metabolic model of Salmonella enterica subsp. enterica serovar Typhimurium str. LT2: 8 reactions and 8 genes.

1. Aminoacetoneoxygen oxidoreductase deaminating flavin containing, EC 1.4.3.21, 1.4.3.4, 1.4.3.6
   H2O + O2 + Aminoacetone → Ammonium + Methylglyoxal + Hydrogen-peroxide  (cytosol)

2. aldose reductase methylglyoxal, EC 1.1.1, 1.1.1.-
   H + Nicotinamide-adenine-dinucleotide-phosphate--reduced + Methylglyoxal → Nicotinamide-adenine-dinucleotide-phosphate + Acetol  (cytosol)
   Genes: yqhE [STM3165] or yafB [STM0255] or STM1288

3. glyoxalase III, EC 4.2.1.130
   H2O + Methylglyoxal → H + D-Lactate  (cytosol)

4. D LactaldehydeNAD 1 oxidoreductase, EC 1.1.1.78, 1.1.1.79
   H + Nicotinamide-adenine-dinucleotide--reduced + Methylglyoxal → Nicotinamide-adenine-dinucleotide + D-Lactaldehyde  (cytosol)
   Genes: gldA [STM4108]

5. lacaldehyde reductase R propane 1 2 diol forming, EC 1.1.1.77
   H + Nicotinamide-adenine-dinucleotide--reduced + D-Lactaldehyde ⇌ R-Propane-1-2-diol + Nicotinamide-adenine-dinucleotide  (cytosol)

6. lactoylglutathione lyase, EC 4.4.1.5
   Methylglyoxal + Reduced-glutathione → R-S-Lactoylglutathione  (cytosol)
   Genes: gloA [STM1435] or yaeR [STM0235]

7. hydroxyacylglutathione hydrolase, EC 3.1.2.6
   H2O + R-S-Lactoylglutathione → H + D-Lactate + Reduced-glutathione  (cytosol)
   Genes: gloB [STM0261]

8. methylglyoxal synthase, EC 4.2.3.3
   Dihydroxyacetone-phosphate → Phosphate + Methylglyoxal  (cytosol)
   Genes: mgsA [STM1076]

Genes: yqhE, yafB, STM1288, gloB, gldA, gloA, yaeR, mgsA

Subsystem: Methylglyoxal Metabolism